Path2Models BMID000000141338: Sulfur metabolism
Organism: Croceibacter atlanticus (strain ATCC BAA-628 / HTCC2559 / KCTC 12090)
11 reactions and 9 genes.
The model assigns no subsystems; reactions are grouped by the KEGG pathway of their KEGG reaction, so a group may be only a fragment of its pathway. Arrows are two-way because the pipeline did not curate directions.

reaction | equation | compartment | EC | gene rule | PMID
O3-acetyl-L-serine:hydrogen-sulfide 2-amino-2-carboxyethyltransferase | acetate + L-cysteine zwitterion <-> O-acetyl-L-serine zwitterion + hydrogen sulfide | intracellular | 2.5.1.47, 2.5.1.49, 2.5.1.65, 4.2.99.8 | sbnA or MetaCyc_GHTE_2296_MONOMER | -
acetyl-CoA:L-serine O-acetyltransferase | CoA + O-acetyl-L-serine zwitterion <-> acetyl-CoA(4-) + L-serine | intracellular | 2.3.1.30 | - | -
hydrogen-sulfide:acceptor oxidoreductase | 3 H2O + hydrogen sulfide + an oxidized electron acceptor <-> 6 H(+) + AH2 + HSO(3)(-) | intracellular | 1.8.99.1 | MetaCyc_GHTE_2301_MONOMER | -
adenosine 3',5'-bisphosphate,sulfite:oxidized-thioredoxin oxidoreductase (3'-phosphoadenosine-5'-phosphosulfate -forming) | H(+) + thioredoxin disulfide + adenosine 3',5'-bisphosphate + HSO(3)(-) <-> thioredoxin + 3'-phosphoadenosine-5'-phosphosulfate | intracellular | 1.8.4.8 | CA2559_RS06020 or MetaCyc_GHTE_2301_MONOMER | -
3'-Phospho-5'-adenylyl sulfate 3'-phosphohydrolase | H2O + 3'-phosphoadenosine-5'-phosphosulfate <-> adenosine 5'-phosphosulfate + phosphate | intracellular | 3.1.3.7 | cysQ | -
ATP:sulfate adenylyltransferase | H(+) + ATP + sulfate <-> diphosphate(3-) + adenosine 5'-phosphosulfate | intracellular | 2.7.7.4 | cysD or CA2559_RS06030 or MetaCyc_GHTE_1223_MONOMER or MetaCyc_GHTE_1224_MONOMER | -
ATP:adenylylsulfate 3'-phosphotransferase | H(+) + 3'-phosphoadenosine-5'-phosphosulfate + ADP <-> adenosine 5'-phosphosulfate + ATP | intracellular | 2.7.1.25 | cysQ or MetaCyc_GHTE_1224_MONOMER | -
ADP:sulfate adenylyltransferase | H(+) + sulfate + ADP <-> adenosine 5'-phosphosulfate + phosphate | intracellular | 2.7.7.5 | cysD or CA2559_RS06030 | -
Adenylylsulfate sulfohydrolase | H2O + adenosine 5'-phosphosulfate <-> 2 H(+) + AMP + sulfate | intracellular | 3.6.2.1 | cysD or CA2559_RS06030 | -
Hydrogen-sulfide:ferredoxin oxidoreductase | 8 H(+) + 3 reduced ferredoxin + HSO(3)(-) <-> 3 oxidized ferredoxin + 3 H2O + hydrogen sulfide | intracellular | 1.8.7.1 | MetaCyc_GHTE_2301_MONOMER | -
hydrogen-sulfide:NADP+ oxidoreductase | 3 H2O + 3 NADP(+) + hydrogen sulfide <-> 3 H(+) + 3 NADPH + HSO(3)(-) | intracellular | 1.8.1.2, 1.8.2.2 | MetaCyc_GHTE_2301_MONOMER | -

Genes: cysD, CA2559_RS06030, MetaCyc_GHTE_1223_MONOMER, MetaCyc_GHTE_1224_MONOMER, sbnA, MetaCyc_GHTE_2296_MONOMER, cysQ, CA2559_RS06020, MetaCyc_GHTE_2301_MONOMER